Methylglyoxal Metabolism in Pseudomonas putida KT2440
Subsystem of manoli_sucrose (SBGlab/PROMICON), a genome-scale metabolic model of Pseudomonas putida KT2440. It holds 3 reactions and 2 genes.
The model file names no subsystems; reactions are grouped by the subsystem or pathway that their identifiers have in BiGG, VMH, KEGG or MetaCyc, so a group may be only a fragment of its pathway.

1. Aminoacetoneoxygen oxidoreductase deaminating flavin containing (AACTOOR), EC 1.4.3.21, 1.4.3.4, 1.4.3.6
   H2O + O2 + Aminoacetone → Ammonium + Hydrogen_peroxide + Methylglyoxal  (cytosol)

2. lactoylglutathione lyase (LGTHL), EC 4.4.1.5
   Methylglyoxal + Reduced_glutathione → R S Lactoylglutathione  (cytosol)
   Genes: PP_3766

3. hydroxyacylglutathione hydrolase (GLYOX), EC 3.1.2.6
   H2O + R S Lactoylglutathione → H + Reduced_glutathione + D_Lactate  (cytosol)
   Genes: PP_4144